Valine, leucine and isoleucine biosynthesis - Bradyrhizobium sp. ORS 278
KEGG pathway bra00290
Organism: Bradyrhizobium sp. ORS 278 (Prokaryotes > Bacteria > Alphaproteobacteria > Bradyrhizobium)
Derived from the reference map by orthology, which does not show that the pathway is active here.
Class: Metabolism > Amino acid metabolism

Valine/isoleucine biosynthesis, pyruvate => valine / 2-oxobutanoate => isoleucine (module M00019, complete in this genome)
1. Pyruvate => (S)-2-Acetolactate. (S)-2-Acetolactate + CO2 <=> 2 Pyruvate (R00226, EC 2.2.1.6). Catalysed by acetolactate synthase I/II/III large subunit: BRADO1452, BRADO2591, BRADO4456, ilvI (BRADO5564); acetolactate synthase I/III small subunit: ilvH (BRADO5562).
2. (S)-2-Acetolactate <=> 3-Hydroxy-3-methyl-2-oxobutanoic acid (R05071, EC 1.1.1.86). Catalysed by ketol-acid reductoisomerase: ilvC (BRADO5559).
3. 3-Hydroxy-3-methyl-2-oxobutanoic acid <=> (R)-2,3-Dihydroxy-3-methylbutanoate. (R)-2,3-Dihydroxy-3-methylbutanoate + NADP+ <=> 3-Hydroxy-3-methyl-2-oxobutanoic acid + NADPH + H+ (R04440, EC 1.1.1.86). Catalysed by ketol-acid reductoisomerase: ilvC.
Alternative to steps 2-3: (S)-2-Acetolactate => (R)-2,3-Dihydroxy-3-methylbutanoate. (R)-2,3-Dihydroxy-3-methylbutanoate + NADP+ <=> (S)-2-Acetolactate + NADPH + H+ (R04439, EC 1.1.1.86). Catalysed by ketol-acid reductoisomerase: ilvC.
4. (R)-2,3-Dihydroxy-3-methylbutanoate => 3-Methyl-2-oxobutanoic acid. (R)-2,3-Dihydroxy-3-methylbutanoate <=> 3-Methyl-2-oxobutanoic acid + H2O (R04441, EC 4.2.1.9). Catalysed by dihydroxy-acid dehydratase: ilvD (BRADO2308), ilvD (BRADO2754), ilvD (BRADO4080).
5. 3-Methyl-2-oxobutanoic acid => L-Valine. L-Valine + 2-Oxoglutarate <=> 3-Methyl-2-oxobutanoic acid + L-Glutamate (R01214, EC 2.6.1.42). Catalysed by branched-chain amino acid aminotransferase: BRADO6039, BRADO6909.
6. New starting compound: 2-Oxobutanoate => (S)-2-Aceto-2-hydroxybutanoate. Pyruvate + 2-Oxobutanoate <=> (S)-2-Aceto-2-hydroxybutanoate + CO2 (R08648, EC 2.2.1.6). Catalysed by acetolactate synthase I/II/III large subunit: BRADO1452, BRADO2591, BRADO4456, ilvI; acetolactate synthase I/III small subunit: ilvH.
7. (S)-2-Aceto-2-hydroxybutanoate <=> (R)-3-Hydroxy-3-methyl-2-oxopentanoate (R05069, EC 1.1.1.86). Catalysed by ketol-acid reductoisomerase: ilvC.
8. (R)-3-Hydroxy-3-methyl-2-oxopentanoate <=> (R)-2,3-Dihydroxy-3-methylpentanoate. (R)-2,3-Dihydroxy-3-methylpentanoate + NADP+ <=> (R)-3-Hydroxy-3-methyl-2-oxopentanoate + NADPH + H+ (R05068, EC 1.1.1.86). Catalysed by ketol-acid reductoisomerase: ilvC.
9. (R)-2,3-Dihydroxy-3-methylpentanoate => (S)-3-Methyl-2-oxopentanoic acid. (R)-2,3-Dihydroxy-3-methylpentanoate <=> (S)-3-Methyl-2-oxopentanoic acid + H2O (R05070, EC 4.2.1.9). Catalysed by dihydroxy-acid dehydratase: ilvD.
10. (S)-3-Methyl-2-oxopentanoic acid => L-Isoleucine. L-Isoleucine + 2-Oxoglutarate <=> (S)-3-Methyl-2-oxopentanoic acid + L-Glutamate (R02199, EC 2.6.1.42). Catalysed by branched-chain amino acid aminotransferase: BRADO6039, BRADO6909.

Leucine biosynthesis, 2-oxoisovalerate => 2-oxoisocaproate (module M00432, complete in this genome)
1. 3-Methyl-2-oxobutanoic acid + Acetyl-CoA => alpha-Isopropylmalate. alpha-Isopropylmalate + CoA <=> Acetyl-CoA + 3-Methyl-2-oxobutanoic acid + H2O (R01213, EC 2.3.3.13). Catalysed by 2-isopropylmalate synthase: BRADO4696, leuA (BRADO5528).
2. alpha-Isopropylmalate <=> (2R,3S)-3-Isopropylmalate. alpha-Isopropylmalate <=> 2-Isopropylmaleate + H2O (R03968, EC 4.2.1.33). Catalysed by 3-isopropylmalate/(R)-2-methylmalate dehydratase large subunit: leuC (BRADO0374), leuC (BRADO5516); 3-isopropylmalate/(R)-2-methylmalate dehydratase small subunit: leuD (BRADO0365), leuD (BRADO5517). Then: (2R,3S)-3-Isopropylmalate <=> 2-Isopropylmaleate + H2O (R04001, EC 4.2.1.33). Catalysed by 3-isopropylmalate/(R)-2-methylmalate dehydratase large subunit: leuC; 3-isopropylmalate/(R)-2-methylmalate dehydratase small subunit: leuD.
3. (2R,3S)-3-Isopropylmalate => 4-Methyl-2-oxopentanoate. (2R,3S)-3-Isopropylmalate + NAD+ <=> (2S)-2-Isopropyl-3-oxosuccinate + NADH + H+ (R04426, EC 1.1.1.85). Catalysed by 3-isopropylmalate dehydrogenase: leuB (BRADO0353), BRADO2458. Then: 4-Methyl-2-oxopentanoate + CO2 <=> (2S)-2-Isopropyl-3-oxosuccinate (R01652). Non-enzymatic.

Isoleucine biosynthesis, pyruvate => 2-oxobutanoate (module M00535, partly present)
1. Pyruvate => (R)-2-Methylmalate. Reaction R07399. No gene is listed for this step.
2. (R)-2-Methylmalate => 2-Methylmaleate. (R)-2-Methylmalate <=> 2-Methylmaleate + H2O (R03896, EC 4.2.1.35). Catalysed by 3-isopropylmalate/(R)-2-methylmalate dehydratase large subunit: leuC; 3-isopropylmalate/(R)-2-methylmalate dehydratase small subunit: leuD.
3. 2-Methylmaleate => D-erythro-3-Methylmalate. 2-Methylmaleate + H2O <=> D-erythro-3-Methylmalate (R03898, EC 4.2.1.35). Catalysed by 3-isopropylmalate/(R)-2-methylmalate dehydratase large subunit: leuC; 3-isopropylmalate/(R)-2-methylmalate dehydratase small subunit: leuD.
4. D-erythro-3-Methylmalate => 2-Oxobutanoate. 2-Oxobutanoate + CO2 + NADH + H+ <=> D-erythro-3-Methylmalate + NAD+ (R00994, EC 1.1.1.85). Catalysed by 3-isopropylmalate dehydrogenase: leuB, BRADO2458.

Further reactions
L-Threonine => 2-Oxobutanoate. L-Threonine <=> 2-Oxobutanoate + Ammonia (R00996, EC 4.3.1.19). Catalysed by threonine dehydratase: BRADO3559, BRADO5091, BRADO5563.
L-Leucine <=> 4-Methyl-2-oxopentanoate. L-Leucine + 2-Oxoglutarate <=> 4-Methyl-2-oxopentanoate + L-Glutamate (R01090, EC 2.6.1.42). Catalysed by branched-chain amino acid aminotransferase: BRADO6039, BRADO6909.

Modules complete in this genome
Valine/isoleucine biosynthesis, pyruvate => valine / 2-oxobutanoate => isoleucine (M00019)
Isoleucine biosynthesis, threonine => 2-oxobutanoate => isoleucine (M00570)
Leucine biosynthesis, 2-oxoisovalerate => 2-oxoisocaproate (M00432)
